Transport [c, n] in an organism or community that the file does not name
Subsystem of tarmodelcandida only guolv (hongzhonglu/AlphaGEM), a genome-scale metabolic model of an organism or community that the file does not name. It holds 48 reactions.

1. 1D-myo-inositol 1,3,4,5,6-pentakisphosphate diffusion (r_1560)
   myo-inositol 1,3,4,5,6-pentakisphosphate [cytosol] <=> myo-inositol 1,3,4,5,6-pentakisphosphate [nucleus]

2. 2-oxoglutarate transport (r_1587)
   2-oxoglutarate [cytosol] <=> 2-oxoglutarate [nucleus]

3. acetate transport (r_1635)
   acetate [cytosol] <=> acetate [nucleus]

4. acetyl-CoA transport (r_1637)
   acetyl-CoA [cytosol] <=> acetyl-CoA [nucleus]

5. ADP transport (r_1644)
   ADP [cytosol] <=> ADP [nucleus]

6. AMP transport (r_1656)
   AMP [nucleus] <=> AMP [cytosol]

7. ATP diffusion (r_1660)
   ATP [cytosol] <=> ATP [nucleus]

8. bicarbonate transport (r_1669)
   bicarbonate [cytosol] <=> bicarbonate [nucleus]

9. CDP transport (r_1675)
   CDP [cytosol] <=> CDP [nucleus]

10. CO2 transport (r_1694)
   CO2 [nucleus] <=> CO2 [cytosol]

11. coenzyme A transport (r_1699)
   CoA [cytosol] <=> CoA [nucleus]

12. dADP transport (r_1720)
   dADP [cytosol] <=> dADP [nucleus]

13. dCDP transport (r_1721)
   dCDP [cytosol] <=> dCDP [nucleus]

14. deamino-NAD+ diffusion (r_1726)
   deamido-NAD(+) [cytosol] <=> deamido-NAD(+) [nucleus]

15. dGDP transport (r_1737)
   dGDP [cytosol] <=> dGDP [nucleus]

16. dUDP diffusion (r_1751)
   dUDP [cytosol] <=> dUDP [nucleus]

17. dUMP transport (r_1752)
   dUMP [cytosol] <=> dUMP [nucleus]

18. GDP transport (r_1802)
   GDP [cytosol] <=> GDP [nucleus]

19. H+ diffusion (r_1829)
   H+ [cytosol] <=> H+ [nucleus]

20. hydrogen peroxide transport (r_1839)
   hydrogen peroxide [cytosol] <=> hydrogen peroxide [nucleus]

21. inositol hexakisphosphate transport (r_1849)
   myo-inositol hexakisphosphate [cytosol] <=> myo-inositol hexakisphosphate [nucleus]

22. L-glutamate transport (r_1890)
   L-glutamate [cytosol] <=> L-glutamate [nucleus]

23. L-glutamine transport (r_1892)
   L-glutamine [cytosol] <=> L-glutamine [nucleus]

24. nicotinamide diffusion (r_1966)
   nicotinamide [cytosol] <=> nicotinamide [nucleus]

25. NMN transport (r_1970)
   NMN [cytosol] <=> NMN [nucleus]

26. UMP transport (r_2089)
   UMP [cytosol] <=> UMP [nucleus]

27. water diffusion (r_2097)
   H2O [cytosol] <=> H2O [nucleus]

28. 1-phosphatidyl-1D-myo-inositol 4,5-bisphosphate (1-16:0, 2-16:1) transport, nucleus-cytoplasm (r_3632)
   1-phosphatidyl-1D-myo-inositol 4,5-bisphosphate (1-16:0, 2-16:1) [nucleus] <=> 1-phosphatidyl-1D-myo-inositol 4,5-bisphosphate (1-16:0, 2-16:1) [cytosol]

29. 1-phosphatidyl-1D-myo-inositol 4,5-bisphosphate (1-16:1, 2-16:1) transport, nucleus-cytoplasm (r_3633)
   1-phosphatidyl-1D-myo-inositol 4,5-bisphosphate (1-16:1, 2-16:1) [nucleus] <=> 1-phosphatidyl-1D-myo-inositol 4,5-bisphosphate (1-16:1, 2-16:1) [cytosol]

30. 1-phosphatidyl-1D-myo-inositol 4,5-bisphosphate (1-18:0, 2-16:1) transport, nucleus-cytoplasm (r_3634)
   1-phosphatidyl-1D-myo-inositol 4,5-bisphosphate (1-18:0, 2-16:1) [nucleus] <=> 1-phosphatidyl-1D-myo-inositol 4,5-bisphosphate (1-18:0, 2-16:1) [cytosol]

31. 1-phosphatidyl-1D-myo-inositol 4,5-bisphosphate (1-18:1, 2-16:1) transport, nucleus-cytoplasm (r_3635)
   1-phosphatidyl-1D-myo-inositol 4,5-bisphosphate (1-18:1, 2-16:1) [nucleus] <=> 1-phosphatidyl-1D-myo-inositol 4,5-bisphosphate (1-18:1, 2-16:1) [cytosol]

32. 1-phosphatidyl-1D-myo-inositol 4,5-bisphosphate (1-16:0, 2-18:1) transport, nucleus-cytoplasm (r_3636)
   1-phosphatidyl-1D-myo-inositol 4,5-bisphosphate (1-16:0, 2-18:1) [nucleus] <=> 1-phosphatidyl-1D-myo-inositol 4,5-bisphosphate (1-16:0, 2-18:1) [cytosol]

33. 1-phosphatidyl-1D-myo-inositol 4,5-bisphosphate (1-16:1, 2-18:1) transport, nucleus-cytoplasm (r_3637)
   1-phosphatidyl-1D-myo-inositol 4,5-bisphosphate (1-16:1, 2-18:1) [nucleus] <=> 1-phosphatidyl-1D-myo-inositol 4,5-bisphosphate (1-16:1, 2-18:1) [cytosol]

34. 1-phosphatidyl-1D-myo-inositol 4,5-bisphosphate (1-18:0, 2-18:1) transport, nucleus-cytoplasm (r_3638)
   1-phosphatidyl-1D-myo-inositol 4,5-bisphosphate (1-18:0, 2-18:1) [nucleus] <=> 1-phosphatidyl-1D-myo-inositol 4,5-bisphosphate (1-18:0, 2-18:1) [cytosol]

35. 1-phosphatidyl-1D-myo-inositol 4,5-bisphosphate (1-18:1, 2-18:1) transport, nucleus-cytoplasm (r_3639)
   1-phosphatidyl-1D-myo-inositol 4,5-bisphosphate (1-18:1, 2-18:1) [nucleus] <=> 1-phosphatidyl-1D-myo-inositol 4,5-bisphosphate (1-18:1, 2-18:1) [cytosol]

36. diglyceride (1-16:0, 2-16:1) transport, nucleus-cytoplasm (r_3640)
   diglyceride (1-16:0, 2-16:1) [nucleus] <=> diglyceride (1-16:0, 2-16:1) [cytosol]

37. diglyceride (1-16:1, 2-16:1) transport, nucleus-cytoplasm (r_3641)
   diglyceride (1-16:1, 2-16:1) [nucleus] <=> diglyceride (1-16:1, 2-16:1) [cytosol]

38. diglyceride (1-18:0, 2-16:1) transport, nucleus-cytoplasm (r_3642)
   diglyceride (1-18:0, 2-16:1) [nucleus] <=> diglyceride (1-18:0, 2-16:1) [cytosol]

39. diglyceride (1-18:1, 2-16:1) transport, nucleus-cytoplasm (r_3643)
   diglyceride (1-18:1, 2-16:1) [nucleus] <=> diglyceride (1-18:1, 2-16:1) [cytosol]

40. diglyceride (1-16:0, 2-18:1) transport, nucleus-cytoplasm (r_3644)
   diglyceride (1-16:0, 2-18:1) [nucleus] <=> diglyceride (1-16:0, 2-18:1) [cytosol]

41. diglyceride (1-16:1, 2-18:1) transport, nucleus-cytoplasm (r_3645)
   diglyceride (1-16:1, 2-18:1) [nucleus] <=> diglyceride (1-16:1, 2-18:1) [cytosol]

42. diglyceride (1-18:0, 2-18:1) transport, nucleus-cytoplasm (r_3646)
   diglyceride (1-18:0, 2-18:1) [nucleus] <=> diglyceride (1-18:0, 2-18:1) [cytosol]

43. diglyceride (1-18:1, 2-18:1) transport, nucleus-cytoplasm (r_3647)
   diglyceride (1-18:1, 2-18:1) [nucleus] <=> diglyceride (1-18:1, 2-18:1) [cytosol]

44. ADP-ribose transport (r_4603)
   ADP-ribose [cytosol] <=> ADP-ribose [nucleus]
   Note: added after Gapfilling (PR #185); unknown transporter

45. UDP transport (r_4610)
   UDP [cytosol] <=> UDP [nucleus]
   Note: added after Gapfilling (PR #185); unknown transporter

46. TRX1 disulphide transport (r_4612)
   TRX1 disulphide [cytosol] <=> TRX1 disulphide [nucleus]
   Note: added after Gapfilling (PR #185); seed:rxn13406; unknown transporter

47. (R)-acetoin transport (r_4614)
   (R)-acetoin [cytosol] + H+ [cytosol] <=> H+ [nucleus] + (R)-acetoin [nucleus]
   Note: added after Gapfilling (PR #185); unknown transporter

48. S-adenosyl-L-methionine transport (r_4617)
   S-adenosyl-L-methionine [cytosol] <=> S-adenosyl-L-methionine [nucleus]
   Note: added after Gapfilling (PR #185); seed:rxn09784;unknown transporter